Exchange and demand reactions in Bacteroidales bacterium UBA6397
Subsystem of 1950692.0 (lanl/friendlyNets), a genome-scale metabolic model of Bacteroidales bacterium UBA6397. It holds 99 reactions.

Boundary reactions, extracellular space, both ways: H+; Adenosine; Fumarate; Succinate; L-alanylglycine; Deoxyuridine; ala-L-Thr-L; PPi; ala-L-glu-L; Salicin; Cbl; Inosine; GLUM; D-Fructose; Cytidine; L-Leucine; Thymidine; L-Arabinose; D-Mannitol; chromate; Cys-Gly; NH3; L-Arginine; Ornithine; Maltose; K+; Nicotinamide ribonucleotide; Glycerol; Gly-Met; Phosphate; Deoxyadenosine; Zn2+; Uridine; ala-L-asp-L; Deoxycytidine; Sucrose; Dulcose; Gly-Phe; Xylose; N-Acetyl-D-glucosamine; Gly-Cys; Ursin; Deoxyguanosine; Gly-Gln; Deoxyinosine; Sorbitol; Vitamin B12r; Galactose; Glycine; Na+; D-Mannose; Fe2+; Thyminose; Gly-Tyr; Cl-; Ala-Leu; gly-asp-L; D-Glucose; TRHL; D-Ribose; gly-pro-L; Sulfate; Gly-Leu; L-Isoleucine; BIOT; Vitamin B12; gly-glu-L; Ala-Gln; met-L-ala-L; L-Valine; gly-asn-L; Ala-His; L-Rhamnose; Calomide; Ala-Ala; Oxalate; Formate; H2O; Mg; fe3; O2; CO2.

Boundary reactions, cytosol, leaves the system: Biomass; glycogen(n-1); S-Adenosyl-4-methylthio-2-oxobutanoate.

Boundary reactions, extracellular space, enters the system: Thiamin; Mn2+; Folate; Myristic acid; Butyrate; L-Tryptophan; Cu2+; Co2+; Ca2+; CoA; 8-Amino-7-oxononanoate; Heme; 1,2-Diacyl-sn-glycerol dioctadecanoyl.

Boundary reactions, extracellular space, leaves the system: 7-8-Diaminononanoate.